Integrated stress response (ISR) signaling pathway - Pseudarthrobacter sp. L1SW
KEGG pathway psls04156
Organism: Pseudarthrobacter sp. L1SW (Prokaryotes > Bacteria > Actinomycetota > Pseudarthrobacter)
Derived from the reference map by orthology, which does not show that the pathway is active here.
Only part of this genome's gene assignments is listed here.
Class: Cellular Processes > Cell growth and death

Genes
  dnaK (KTR40_17475): molecular chaperone DnaK [K04043]
  groL (KTR40_03865): (GenBank) chaperonin GroEL [K04077; EC 5.6.1.7]
  groL (KTR40_12945): (GenBank) chaperonin GroEL [K04077; EC 5.6.1.7]
